RA3 (SystemsBioinformatics/pub-data): Drug metabolism - other enzymes
Organism: Pseudomonas putida KT2440
9 reactions and 5 genes.

1. 5,6-dihydro-5-fluorouracil amidohydrolase (R08227), EC 3.5.2.2
   H2O + 5,6-Dihydro-5-fluorouracil => alpha-Fluoro-beta-ureidopropionic acid  (system)
   Genes: PP_4036

2. S-adenosyl-L-methionine:6-mercaptopurin S-methyltransferase (R08236), EC 2.1.1.67
   S-Adenosyl-L-methionine + 6-Mercaptopurine => S-Adenosyl-L-homocysteine + 6-Methylmercaptopurine  (system)
   Genes: PP_1870

3. 6-methylthiopurine 5'-monophosphate ribonucleotide:diphosphate phospho-D-ribosyltransferase (R08238), EC 2.4.2.8
   5-Phospho-alpha-D-ribose 1-diphosphate + 6-Methylmercaptopurine => Diphosphate + 6-Methylthiopurine 5'-monophosphate ribonucleotide  (system)
   Genes: PP_0747

4. 6-thioinosine 5'-monophosphate:diphosphate phospho-D-ribosyltransferase (R08237), EC 2.4.2.8
   5-Phospho-alpha-D-ribose 1-diphosphate + 6-Mercaptopurine => Diphosphate + 6-Thioinosine-5'-monophosphate  (system)
   Genes: PP_0747

5. S-adenosyl-L-methionine:6-thioinosine 5'-monophosphate S-methyltransferase (R08239), EC 2.1.1.67
   S-Adenosyl-L-methionine + 6-Thioinosine-5'-monophosphate => S-Adenosyl-L-homocysteine + 6-Methylthiopurine 5'-monophosphate ribonucleotide  (system)
   Genes: PP_1870

6. 6-thioinosine 5'-monophosphate:NAD+ oxidoreductase (R08240), EC 1.1.1.205
   H2O + NAD+ + 6-Thioinosine-5'-monophosphate => NADH + H+ + 6-Thioxanthine 5'-monophosphate  (system)
   Genes: PP_1031

7. 6-thioxanthine 5'-monophosphate:L-glutamine amido-ligase (AMP-forming) (R08244), EC 6.3.5.2
   H2O + ATP + L-Glutamine + 6-Thioxanthine 5'-monophosphate => Diphosphate + AMP + L-Glutamate + 6-Thioguanosine monophosphate  (system)
   Genes: PP_1032

8. S-adenosyl-L-methionine:6-thioguanosine monophosphate S-methyltransferase (R08246), EC 2.1.1.67
   S-Adenosyl-L-methionine + 6-Thioguanosine monophosphate => S-Adenosyl-L-homocysteine + 6-Methylthioguanosine monophosphate  (system)
   Genes: PP_1870

9. 6-thioguanosine monophosphate:diphosphate phospho-D-ribosyltransferase (R08245), EC 2.4.2.8
   5-Phospho-alpha-D-ribose 1-diphosphate + Thioguanine => Diphosphate + 6-Thioguanosine monophosphate  (system)
   Genes: PP_0747